One subsystem of Lactobacillus casei strain W16 (Tjmoutinho/Lactobacillus), a genome-scale metabolic model of Lacticaseibacillus casei: 4 reactions and 2 genes.
The model file names no subsystems; reactions are grouped by the subsystem or pathway that their identifiers have in BiGG, VMH, KEGG or MetaCyc, so a group may be only a fragment of its pathway.

reaction | equation | compartment | EC | gene rule | PMID
rxn04779 | H2O + H+ + Cyromazine ⇌ NH3 + N-Cyclopropylammeline | cytosol | 3.5.4.- | 1582__SBML_DOTUSBML_DOT__peg_._506 | -
rxn04780 | H2O + H+ + N-Cyclopropylammeline ⇌ NH3 + N-Cyclopropylammelide | cytosol | 3.5.4.- | 1582__SBML_DOTUSBML_DOT__peg_._506 | -
rxn04781 | H2O + H+ + N-Cyclopropylammelide ⇌ Cyanuric acid + Cyclopropylamine | cytosol | 3.5.4.- | 1582__SBML_DOTUSBML_DOT__peg_._506 | -
biuret amidohydrolase | H2O + Biuret ⇌ NH3 + Allophanate | cytosol | 3.5.1.84 | 1582__SBML_DOTUSBML_DOT__peg_._716 | -

Subsystem: Atrazine degradation